Pathway: Metabolic pathways - Cupriavidus necator NH9 (part 3 of 11)
KEGG pathway cuh01100
Organism: Cupriavidus necator NH9 (Prokaryotes > Bacteria > Betaproteobacteria > Cupriavidus)
Genes are placed on KEGG's reference pathway by orthology. The organism may not use every step.

[Benzoate degradation, benzoate => catechol / methylbenzoate => methylcatechol (module M00551, complete in this genome)]
4. cis-1,2-Dihydroxy-4-methylcyclohexa-3,5-diene-1-carboxylate <=> 4-Methylcatechol. cis-1,2-Dihydroxy-4-methylcyclohexa-3,5-diene-1-carboxylate + NAD+ <=> 4-Methylcatechol + CO2 + NADH + H+ (R05292, EC 1.3.1.67). Catalysed by dihydroxycyclohexadiene carboxylate dehydrogenase: benD.
5. New starting compound: o-Toluate <=> 1,2-Dihydroxy-6-methylcyclohexa-3,5-dienecarboxylate. o-Toluate + Oxygen + NADH + H+ <=> 1,2-Dihydroxy-6-methylcyclohexa-3,5-dienecarboxylate + NAD+ (R05428, EC 1.14.12.-). Catalysed by benzoate/toluate 1,2-dioxygenase subunit alpha: benA; benzoate/toluate 1,2-dioxygenase subunit beta: benB; benzoate/toluate 1,2-dioxygenase reductase component: benC.
6. 1,2-Dihydroxy-6-methylcyclohexa-3,5-dienecarboxylate <=> 2,3-Dihydroxytoluene. 1,2-Dihydroxy-6-methylcyclohexa-3,5-dienecarboxylate + NAD+ <=> 2,3-Dihydroxytoluene + NADH + CO2 + H+ (R05314, EC 1.3.1.68). Catalysed by dihydroxycyclohexadiene carboxylate dehydrogenase: benD.
7. New starting compound: m-Methylbenzoate <=> 1,6-Dihydroxy-5-methylcyclohexa-2,4-dienecarboxylate. m-Methylbenzoate + NADH + Oxygen + H+ <=> 1,6-Dihydroxy-5-methylcyclohexa-2,4-dienecarboxylate + NAD+ (R05665, EC 1.14.12.-). Catalysed by benzoate/toluate 1,2-dioxygenase subunit alpha: benA; benzoate/toluate 1,2-dioxygenase subunit beta: benB; benzoate/toluate 1,2-dioxygenase reductase component: benC.
8. 1,6-Dihydroxy-5-methylcyclohexa-2,4-dienecarboxylate <=> 2,3-Dihydroxytoluene. 1,6-Dihydroxy-5-methylcyclohexa-2,4-dienecarboxylate + NAD+ <=> 2,3-Dihydroxytoluene + CO2 + NADH + H+ (R05309, EC 1.3.1.-). Catalysed by dihydroxycyclohexadiene carboxylate dehydrogenase: benD.

[PreQ1 biosynthesis, GTP => 7-Aminomethyl-7-deazaguanine (module M00988, complete in this genome)]
1. GTP <=> Formamidopyrimidine nucleoside triphosphate. Reaction R00428 (BJN34_32400, BJN34_14715), as in step 1 of module M00126.
2. Formamidopyrimidine nucleoside triphosphate <=> 2,5-Diaminopyrimidine nucleoside triphosphate. Reaction R05046 (BJN34_32400, BJN34_14715), as in step 2 of module M00126.
3. 2,5-Diaminopyrimidine nucleoside triphosphate <=> 2,5-Diamino-6-(5'-triphosphoryl-3',4'-trihydroxy-2'-oxopentyl)-amino-4-oxopyrimidine. Reaction R05048 (BJN34_32400, BJN34_14715), as in step 3 of module M00126.
4. 2,5-Diamino-6-(5'-triphosphoryl-3',4'-trihydroxy-2'-oxopentyl)-amino-4-oxopyrimidine <=> 7,8-Dihydroneopterin 3'-triphosphate. Reaction R04639 (BJN34_32400, BJN34_14715), as in step 4 of module M00126.
5. 7,8-Dihydroneopterin 3'-triphosphate <=> 6-Carboxy-5,6,7,8-tetrahydropterin. 7,8-Dihydroneopterin 3'-triphosphate + H2O <=> 6-Carboxy-5,6,7,8-tetrahydropterin + Acetaldehyde + Triphosphate (R09959, EC 4.1.2.50). Catalysed by 6-pyruvoyltetrahydropterin/6-carboxytetrahydropterin synthase: BJN34_10165.
6. 6-Carboxy-5,6,7,8-tetrahydropterin <=> 7-Carboxy-7-carbaguanine. 6-Carboxy-5,6,7,8-tetrahydropterin <=> 7-Carboxy-7-carbaguanine + Ammonia (R10002, EC 4.3.99.3). Catalysed by 7-carboxy-7-deazaguanine synthase: BJN34_10170.
7. 7-Carboxy-7-carbaguanine <=> 7-Cyano-7-carbaguanine. 2 ATP + Ammonia + 7-Carboxy-7-carbaguanine <=> 2 AMP + 2 Diphosphate + 7-Cyano-7-carbaguanine (R09978, EC 6.3.4.20). Catalysed by 7-cyano-7-deazaguanine synthase: BJN34_15215, BJN34_35940.
8. 7-Cyano-7-carbaguanine <=> 7-Aminomethyl-7-carbaguanine. 7-Aminomethyl-7-carbaguanine + 2 NADP+ <=> 7-Cyano-7-carbaguanine + 2 NADPH + 2 H+ (R07605, EC 1.7.1.13). Catalysed by 7-cyano-7-deazaguanine reductase: BJN34_02645.

[Shikimate pathway, phosphoenolpyruvate + erythrose-4P => chorismate (module M00022, complete in this genome)]
1. Phosphoenolpyruvate + D-Erythrose 4-phosphate <=> 2-Dehydro-3-deoxy-D-arabino-heptonate 7-phosphate. Phosphoenolpyruvate + D-Erythrose 4-phosphate + H2O <=> 2-Dehydro-3-deoxy-D-arabino-heptonate 7-phosphate + Orthophosphate (R01826, EC 2.5.1.54). Catalysed by 3-deoxy-7-phosphoheptulonate synthase: BJN34_05925, BJN34_27045.
2. 2-Dehydro-3-deoxy-D-arabino-heptonate 7-phosphate <=> 3-Dehydroquinate. 2-Dehydro-3-deoxy-D-arabino-heptonate 7-phosphate <=> 3-Dehydroquinate + Orthophosphate (R03083, EC 4.2.3.4). Catalysed by 3-dehydroquinate synthase: BJN34_18395.
3. 3-Dehydroquinate <=> 3-Dehydroshikimate. 3-Dehydroquinate <=> 3-Dehydroshikimate + H2O (R03084, EC 4.2.1.10). Catalysed by 3-dehydroquinate dehydratase II: BJN34_16900, BJN34_31935.
4. 3-Dehydroshikimate <=> Shikimate. Shikimate + NADP+ <=> 3-Dehydroshikimate + NADPH + H+ (R02413, EC 1.1.1.25). Catalysed by shikimate dehydrogenase: BJN34_16855, BJN34_28485.
5. Shikimate <=> Shikimate 3-phosphate. ATP + Shikimate <=> ADP + Shikimate 3-phosphate (R02412, EC 2.7.1.71). Catalysed by shikimate kinase: BJN34_18400.
6. Shikimate 3-phosphate <=> 5-O-(1-Carboxyvinyl)-3-phosphoshikimate. Phosphoenolpyruvate + Shikimate 3-phosphate <=> Orthophosphate + 5-O-(1-Carboxyvinyl)-3-phosphoshikimate (R03460, EC 2.5.1.19). Catalysed by 3-phosphoshikimate 1-carboxyvinyltransferase: BJN34_04480.
7. 5-O-(1-Carboxyvinyl)-3-phosphoshikimate <=> Chorismate. 5-O-(1-Carboxyvinyl)-3-phosphoshikimate <=> Chorismate + Orthophosphate (R01714, EC 4.2.3.5). Catalysed by chorismate synthase: BJN34_06735.

[NAD biosynthesis, aspartate => quinolinate => NAD (module M00115, complete in this genome)]
1. L-Aspartate <=> Iminoaspartate. L-Aspartate + Oxygen <=> Iminoaspartate + Hydrogen peroxide (R00481, EC 1.4.3.16). Catalysed by L-aspartate oxidase: BJN34_16220. Alternatively: L-Aspartate + NAD+ <=> Iminoaspartate + NADH + H+ (R07410, EC 1.4.1.21). Catalysed by aspartate dehydrogenase: BJN34_24880. Alternatively: L-Aspartate + NADP+ <=> Iminoaspartate + NADPH + H+ (R07407, EC 1.4.1.21). Catalysed by aspartate dehydrogenase: BJN34_24880.
2. Iminoaspartate <=> Quinolinate. Quinolinate + 2 H2O + Orthophosphate <=> Iminoaspartate + Glycerone phosphate (R04292, EC 2.5.1.72). Catalysed by quinolinate synthase: BJN34_16230.
3. Quinolinate <=> Nicotinate D-ribonucleotide. Nicotinate D-ribonucleotide + Diphosphate + CO2 <=> Quinolinate + 5-Phospho-alpha-D-ribose 1-diphosphate (R03348, EC 2.4.2.19). Catalysed by nicotinate-nucleotide pyrophosphorylase (carboxylating): BJN34_16225, BJN34_24420.
4. Nicotinate D-ribonucleotide <=> Deamino-NAD+. ATP + Nicotinate D-ribonucleotide <=> Diphosphate + Deamino-NAD+ (R03005, EC 2.7.7.18). Catalysed by nicotinate-nucleotide adenylyltransferase: BJN34_04850.
5. Deamino-NAD+ <=> NAD+. ATP + Deamino-NAD+ + L-Glutamine + H2O <=> AMP + Diphosphate + NAD+ + L-Glutamate (R00257, EC 6.3.5.1). Catalysed by NAD+ synthase (glutamine-hydrolysing): BJN34_04235.

[UDP-MurNAc biosynthesis, Fru-6P => UDP-MurNAc (module M00995, complete in this genome)]
1. D-Fructose 6-phosphate <=> D-Glucosamine 6-phosphate. L-Glutamine + D-Fructose 6-phosphate <=> L-Glutamate + D-Glucosamine 6-phosphate (R00768, EC 2.6.1.16). Catalysed by glutamine---fructose-6-phosphate transaminase (isomerizing): BJN34_01260, BJN34_01870.
2. D-Glucosamine 6-phosphate <=> alpha-D-Glucosamine 1-phosphate. alpha-D-Glucosamine 1-phosphate <=> D-Glucosamine 6-phosphate (R02060, EC 5.4.2.10). Catalysed by phosphoglucosamine mutase: BJN34_13115.
3. alpha-D-Glucosamine 1-phosphate <=> N-Acetyl-alpha-D-glucosamine 1-phosphate. Acetyl-CoA + alpha-D-Glucosamine 1-phosphate <=> CoA + N-Acetyl-alpha-D-glucosamine 1-phosphate (R05332, EC 2.3.1.157). Catalysed by bifunctional UDP-N-acetylglucosamine pyrophosphorylase / glucosamine-1-phosphate N-acetyltransferase: BJN34_01255.
4. N-Acetyl-alpha-D-glucosamine 1-phosphate <=> UDP-N-acetyl-alpha-D-glucosamine. UTP + N-Acetyl-alpha-D-glucosamine 1-phosphate <=> Diphosphate + UDP-N-acetyl-alpha-D-glucosamine (R00416, EC 2.7.7.23). Catalysed by bifunctional UDP-N-acetylglucosamine pyrophosphorylase / glucosamine-1-phosphate N-acetyltransferase: BJN34_01255.
5. UDP-N-acetyl-alpha-D-glucosamine <=> UDP-N-acetyl-3-(1-carboxyvinyl)-D-glucosamine. Phosphoenolpyruvate + UDP-N-acetyl-alpha-D-glucosamine <=> UDP-N-acetyl-3-(1-carboxyvinyl)-D-glucosamine + Orthophosphate (R00660, EC 2.5.1.7). Catalysed by UDP-N-acetylglucosamine 1-carboxyvinyltransferase: BJN34_18315.
6. UDP-N-acetyl-3-(1-carboxyvinyl)-D-glucosamine <=> UDP-N-acetylmuramate. UDP-N-acetylmuramate + NAD+ <=> UDP-N-acetyl-3-(1-carboxyvinyl)-D-glucosamine + NADH + H+ (R03191, EC 1.3.1.98). Catalysed by UDP-N-acetylmuramate dehydrogenase: BJN34_16355. Alternatively: UDP-N-acetylmuramate + NADP+ <=> UDP-N-acetyl-3-(1-carboxyvinyl)-D-glucosamine + NADPH + H+ (R03192, EC 1.3.1.98). Catalysed by UDP-N-acetylmuramate dehydrogenase: BJN34_16355.

[Tryptophan biosynthesis, chorismate => tryptophan (module M00023, complete in this genome)]
1. Chorismate <=> Anthranilate. Chorismate + Ammonia <=> Anthranilate + Pyruvate + H2O (R00985, EC 4.1.3.27). Catalysed by anthranilate synthase component I: BJN34_17770; anthranilate synthase component II: BJN34_17775. Alternatively: Chorismate + L-Glutamine <=> Anthranilate + Pyruvate + L-Glutamate (R00986, EC 4.1.3.27). Catalysed by anthranilate synthase component I: BJN34_17770; anthranilate synthase component II: BJN34_17775.
2. Anthranilate <=> N-(5-Phospho-D-ribosyl)anthranilate. N-(5-Phospho-D-ribosyl)anthranilate + Diphosphate <=> Anthranilate + 5-Phospho-alpha-D-ribose 1-diphosphate (R01073, EC 2.4.2.18). Catalysed by anthranilate phosphoribosyltransferase: BJN34_17780.
3. N-(5-Phospho-D-ribosyl)anthranilate <=> 1-(2-Carboxyphenylamino)-1-deoxy-D-ribulose 5-phosphate (R03509, EC 5.3.1.24). Catalysed by phosphoribosylanthranilate isomerase: BJN34_14010.
4. 1-(2-Carboxyphenylamino)-1-deoxy-D-ribulose 5-phosphate <=> Indoleglycerol phosphate. 1-(2-Carboxyphenylamino)-1-deoxy-D-ribulose 5-phosphate <=> Indoleglycerol phosphate + CO2 + H2O (R03508, EC 4.1.1.48). Catalysed by indole-3-glycerol phosphate synthase: trpC (BJN34_17785).
5. Indoleglycerol phosphate <=> L-Tryptophan. L-Serine + Indoleglycerol phosphate <=> L-Tryptophan + D-Glyceraldehyde 3-phosphate + H2O (R02722, EC 4.2.1.20). Catalysed by tryptophan synthase alpha chain: BJN34_13995; tryptophan synthase beta chain: BJN34_14005.

[Ornithine biosynthesis, glutamate => ornithine (module M00028, complete in this genome)]
1. L-Glutamate <=> N-Acetyl-L-glutamate. Acetyl-CoA + L-Glutamate <=> CoA + N-Acetyl-L-glutamate (R00259, EC 2.3.1.1). Catalysed by amino-acid N-acetyltransferase: BJN34_0030, BJN34_01395, BJN34_01425, BJN34_01615, BJN34_0210, BJN34_14855, BJN34_21330, BJN34_21455, BJN34_34595; glutamate N-acetyltransferase / amino-acid N-acetyltransferase: BJN34_17490; amino-acid N-acetyltransferase: BJN34_11940.
2. N-Acetyl-L-glutamate <=> N-Acetyl-L-glutamate 5-phosphate. ATP + N-Acetyl-L-glutamate <=> ADP + N-Acetyl-L-glutamate 5-phosphate (R02649, EC 2.7.2.8). Catalysed by acetylglutamate kinase: BJN34_00960.
3. N-Acetyl-L-glutamate 5-phosphate <=> N-Acetyl-L-glutamate 5-semialdehyde. N-Acetyl-L-glutamate 5-semialdehyde + Orthophosphate + NADP+ <=> N-Acetyl-L-glutamate 5-phosphate + NADPH + H+ (R03443, EC 1.2.1.38). Catalysed by N-acetyl-gamma-glutamyl-phosphate reductase: BJN34_01010, BJN34_30995.
4. N-Acetyl-L-glutamate 5-semialdehyde <=> N-Acetylornithine. N-Acetylornithine + 2-Oxoglutarate <=> N-Acetyl-L-glutamate 5-semialdehyde + L-Glutamate (R02283, EC 2.6.1.11). Catalysed by acetylornithine/N-succinyldiaminopimelate aminotransferase: BJN34_16165.
5. N-Acetylornithine <=> L-Ornithine. N-Acetylornithine + H2O <=> Acetate + L-Ornithine (R00669, EC 3.5.1.16). Catalysed by acetylornithine deacetylase: BJN34_07365. Alternatively: N-Acetylornithine + L-Glutamate <=> L-Ornithine + N-Acetyl-L-glutamate (R02282, EC 2.3.1.35). Catalysed by glutamate N-acetyltransferase / amino-acid N-acetyltransferase: BJN34_17490.

[Histidine degradation, histidine => N-formiminoglutamate => glutamate (module M00045, complete in this genome)]
1. L-Histidine <=> Urocanate. L-Histidine <=> Urocanate + Ammonia (R01168, EC 4.3.1.3). Catalysed by histidine ammonia-lyase: BJN34_16130.
2. Urocanate <=> 4-Imidazolone-5-propanoate. 4-Imidazolone-5-propanoate <=> Urocanate + H2O (R02914, EC 4.2.1.49). Catalysed by urocanate hydratase: BJN34_03895, BJN34_16125.
3. 4-Imidazolone-5-propanoate <=> N-Formimino-L-glutamate. 4-Imidazolone-5-propanoate + H2O <=> N-Formimino-L-glutamate (R02288, EC 3.5.2.7). Catalysed by imidazolonepropionase: BJN34_16115.
4. N-Formimino-L-glutamate <=> N-Formyl-L-glutamate. N-Formimino-L-glutamate + H2O <=> N-Formyl-L-glutamate + Ammonia (R02286, EC 3.5.3.13). Catalysed by formimidoylglutamate deiminase: BJN34_16110.
5. N-Formyl-L-glutamate <=> L-Glutamate. N-Formyl-L-glutamate + H2O <=> Formate + L-Glutamate (R00525, EC 3.5.1.68). Catalysed by N-formylglutamate deformylase: BJN34_16105.
Alternative to steps 4-5: N-Formimino-L-glutamate <=> L-Glutamate. N-Formimino-L-glutamate + H2O <=> L-Glutamate + Formamide (R02285, EC 3.5.3.8). Catalysed by formiminoglutamase: BJN34_00205.

[Glyoxylate cycle (module M00012, complete in this genome)]
1. Acetyl-CoA + Oxaloacetate <=> Citrate. Reaction R00351 (BJN34_09020, BJN34_14075, BJN34_26675, BJN34_30330, BJN34_30365, BJN34_32825, BJN34_10085, BJN34_14120), as in step 1 of module M00009.
2. Citrate <=> cis-Aconitate. Reaction R01325 (BJN34_24460, BJN34_14130), as in step 2 of module M00009.
3. cis-Aconitate <=> Isocitrate. Reaction R01900 (BJN34_24460, BJN34_14130), as in step 2 of module M00009.
4. Isocitrate <=> Glyoxylate. Isocitrate <=> Succinate + Glyoxylate (R00479, EC 4.1.3.1). Catalysed by isocitrate/methylisocitrate lyase: BJN34_11190, BJN34_11320.
5. Acetyl-CoA + Glyoxylate <=> (S)-Malate. (S)-Malate + CoA <=> Acetyl-CoA + H2O + Glyoxylate (R00472, EC 2.3.3.9). Catalysed by malate synthase: BJN34_11285.
6. (S)-Malate <=> Oxaloacetate. Reaction R00342 (BJN34_14110), as in step 10 of module M00009.

[Threonine biosynthesis, aspartate => homoserine => threonine (module M00018, complete in this genome)]
1. L-Aspartate <=> 4-Phospho-L-aspartate. Reaction R00480 (BJN34_06425), as in step 1 of module M00016.
2. 4-Phospho-L-aspartate <=> L-Aspartate 4-semialdehyde. Reaction R02291 (BJN34_14025), as in step 2 of module M00016.
3. L-Aspartate 4-semialdehyde <=> L-Homoserine. L-Homoserine + NAD+ <=> L-Aspartate 4-semialdehyde + NADH + H+ (R01773, EC 1.1.1.3). Catalysed by homoserine dehydrogenase: BJN34_11560. Alternatively: L-Homoserine + NADP+ <=> L-Aspartate 4-semialdehyde + NADPH + H+ (R01775, EC 1.1.1.3). Catalysed by homoserine dehydrogenase: BJN34_11560.
4. L-Homoserine <=> O-Phospho-L-homoserine. ATP + L-Homoserine <=> ADP + O-Phospho-L-homoserine (R01771, EC 2.7.1.39). Catalysed by homoserine kinase type II: BJN34_14780.
5. O-Phospho-L-homoserine <=> L-Threonine. O-Phospho-L-homoserine + H2O <=> L-Threonine + Orthophosphate (R01466, EC 4.2.3.1). Catalysed by threonine synthase: BJN34_11555.

[Nicotinate degradation, nicotinate => fumarate (module M00622, complete in this genome)]
1. Nicotinate <=> 6-Hydroxynicotinate. Nicotinate + H2O + 2 Ferricytochrome <=> 6-Hydroxynicotinate + 2 Ferrocytochrome + 2 H+ (R09473, EC 1.17.2.1). Catalysed by nicotinate dehydrogenase subunit A: BJN34_04890, BJN34_29055; nicotinate dehydrogenase subunit B: BJN34_04885, BJN34_04925, BJN34_29060.
2. 6-Hydroxynicotinate <=> 2,5-Dihydroxypyridine. 6-Hydroxynicotinate + NADH + Oxygen + H+ <=> 2,5-Dihydroxypyridine + NAD+ + CO2 + H2O (R08764, EC 1.14.13.114). Catalysed by 6-hydroxynicotinate 3-monooxygenase: BJN34_04895.
3. 2,5-Dihydroxypyridine <=> N-Formylmaleamic acid. 2,5-Dihydroxypyridine + Oxygen <=> N-Formylmaleamic acid (R09125, EC 1.13.11.9). Catalysed by 2,5-dihydroxypyridine 5,6-dioxygenase: BJN34_04910, BJN34_15135, BJN34_29420.
4. N-Formylmaleamic acid <=> Maleamate. N-Formylmaleamic acid + H2O <=> Maleamate + Formate (R09126, EC 3.5.1.106). Catalysed by N-formylmaleamate deformylase: BJN34_04905, BJN34_29425.
5. Maleamate <=> Maleic acid. Maleic acid + Ammonia <=> Maleamate + H2O (R03540, EC 3.5.1.107). Catalysed by maleamate amidohydrolase: BJN34_04915, BJN34_29415.
6. Maleic acid <=> Fumarate (R01087, EC 5.2.1.1). Catalysed by maleate isomerase: BJN34_00340, BJN34_04900, BJN34_23990, BJN34_29260, BJN34_29430.

[Pyrimidine deoxyribonucleotide biosynthesis, UDP => dTTP (module M00938, complete in this genome)]
1. UDP <=> dUDP. Reaction R02018 (BJN34_12195, BJN34_17185, BJN34_17180), as in step 7 of module M00053.
2. dUDP <=> dUTP. Reaction R02331 (BJN34_12080), as in step 8 of module M00053.
3. dUTP <=> dUMP. dUTP + H2O <=> dUMP + Diphosphate (R02100, EC 3.6.1.23). Catalysed by dUTP diphosphatase: BJN34_16295.
4. dUMP <=> dTMP. dUMP + 5,10-Methylenetetrahydrofolate <=> Dihydrofolate + dTMP (R02101, EC 2.1.1.45). Catalysed by thymidylate synthase: BJN34_14570.
5. dTMP <=> dTDP. ATP + dTMP <=> ADP + dTDP (R02094, EC 2.7.4.9). Catalysed by dTMP kinase: BJN34_07850.
6. dTDP <=> dTTP. ATP + dTDP <=> ADP + dTTP (R02093, EC 2.7.4.6). Catalysed by nucleoside-diphosphate kinase: BJN34_12080.

[Adenine ribonucleotide degradation, AMP => Urate (module M00958, complete in this genome)]
1. AMP <=> IMP. Reaction R00181. No gene is listed for this step.
2. IMP <=> Inosine. IMP + H2O <=> Inosine + Orthophosphate (R01126, EC 3.1.3.5). Catalysed by 5'-nucleotidase: BJN34_09585, BJN34_27365; 5'/3'-nucleotidase: BJN34_12120.
3. From the substrate of step 1: AMP <=> Adenosine. AMP + H2O <=> Adenosine + Orthophosphate (R00183, EC 3.1.3.5). Catalysed by 5'-nucleotidase: BJN34_09585, BJN34_27365; 5'/3'-nucleotidase: BJN34_12120.
4. Adenosine <=> Inosine. Adenosine + H2O <=> Inosine + Ammonia (R01560, EC 3.5.4.4). Catalysed by purine-nucleoside/S-methyl-5'-thioadenosine phosphorylase / adenosine deaminase: BJN34_07290.
5. Inosine <=> Hypoxanthine. Inosine + Orthophosphate <=> Hypoxanthine + alpha-D-Ribose 1-phosphate (R01863, EC 2.4.2.1). Catalysed by purine-nucleoside/S-methyl-5'-thioadenosine phosphorylase / adenosine deaminase: BJN34_07290; purine/pyrimidine-nucleoside phosphorylase: BJN34_16360.
6. Hypoxanthine <=> Xanthine. Hypoxanthine + NAD+ + H2O <=> Xanthine + NADH + H+ (R01768, EC 1.17.1.4). Catalysed by xanthine dehydrogenase molybdenum-binding subunit: BJN34_18055; xanthine dehydrogenase small subunit: BJN34_05360; xanthine dehydrogenase large subunit: BJN34_05355.
7. Xanthine <=> Urate. Xanthine + NAD+ + H2O <=> Urate + NADH + H+ (R02103, EC 1.17.1.4). Catalysed by xanthine dehydrogenase molybdenum-binding subunit: BJN34_18055; xanthine dehydrogenase small subunit: BJN34_05360; xanthine dehydrogenase large subunit: BJN34_05355.

[Ornithine-ammonia cycle (module M00978, complete in this genome)]
1. Ammonia <=> L-Glutamine. ATP + L-Glutamate + Ammonia <=> ADP + Orthophosphate + L-Glutamine (R00253, EC 6.3.1.2). Catalysed by glutamine synthetase: BJN34_09615, BJN34_26805, BJN34_33440.
2. L-Glutamine <=> Carbamoyl phosphate. 2 ATP + L-Glutamine + HCO3- + H2O <=> 2 ADP + Orthophosphate + L-Glutamate + Carbamoyl phosphate (R00575, EC 6.3.5.5). Catalysed by carbamoyl-phosphate synthase large subunit: BJN34_13150; carbamoyl-phosphate synthase small subunit: BJN34_13160.
3. Carbamoyl phosphate <=> L-Citrulline. Carbamoyl phosphate + L-Ornithine <=> Orthophosphate + L-Citrulline (R01398, EC 2.1.3.3). Catalysed by ornithine carbamoyltransferase: BJN34_16365.
4. L-Citrulline <=> N-(L-Arginino)succinate. ATP + L-Citrulline + L-Aspartate <=> AMP + Diphosphate + N-(L-Arginino)succinate (R01954, EC 6.3.4.5). Catalysed by argininosuccinate synthase: BJN34_34950.
5. N-(L-Arginino)succinate <=> L-Arginine. N-(L-Arginino)succinate <=> Fumarate + L-Arginine (R01086, EC 4.3.2.1). Catalysed by argininosuccinate lyase: BJN34_15655.
6. L-Arginine <=> CO2 + Ammonia. L-Arginine + 2 H2O <=> L-Ornithine + CO2 + 2 Ammonia (R13308, EC 3.5.3.27). Catalysed by arginine dihydrolase: BJN34_03860.

[Guanine ribonucleotide biosynthesis, IMP => GDP,GTP (module M00050, complete in this genome)]
1. IMP <=> Xanthosine 5'-phosphate. IMP + NAD+ + H2O <=> Xanthosine 5'-phosphate + NADH + H+ (R01130, EC 1.1.1.205). Catalysed by IMP dehydrogenase: BJN34_10355.
2. Xanthosine 5'-phosphate <=> GMP. ATP + Xanthosine 5'-phosphate + Ammonia <=> AMP + Diphosphate + GMP (R01230, EC 6.3.5.2). Catalysed by GMP synthase (glutamine-hydrolysing): BJN34_10125, BJN34_10345, BJN34_22440. Alternatively: ATP + Xanthosine 5'-phosphate + L-Glutamine + H2O <=> AMP + Diphosphate + GMP + L-Glutamate (R01231, EC 6.3.5.2). Catalysed by GMP synthase (glutamine-hydrolysing): BJN34_10125, BJN34_10345, BJN34_22440.
3. GMP <=> GDP. ATP + GMP <=> ADP + GDP (R00332, EC 2.7.4.8). Catalysed by guanylate kinase: BJN34_05085.
4. GDP <=> GTP. ATP + GDP <=> ADP + GTP (R00330, EC 2.7.4.6). Catalysed by nucleoside-diphosphate kinase: BJN34_12080.

[Pyrimidine ribonucleotide biosynthesis, UMP => UDP/UTP,CDP/CTP (module M00052, complete in this genome)]
1. UMP <=> UDP. ATP + UMP <=> ADP + UDP (R00158, EC 2.7.4.22). Catalysed by uridylate kinase: BJN34_10470.
2. UDP <=> UTP. ATP + UDP <=> ADP + UTP (R00156, EC 2.7.4.6). Catalysed by nucleoside-diphosphate kinase: BJN34_12080.
3. UTP <=> CTP. ATP + UTP + Ammonia <=> ADP + Orthophosphate + CTP (R00571, EC 6.3.4.2). Catalysed by CTP synthase: BJN34_06245. Alternatively: ATP + UTP + L-Glutamine + H2O <=> ADP + Orthophosphate + CTP + L-Glutamate (R00573, EC 6.3.4.2). Catalysed by CTP synthase: BJN34_06245.
4. CTP <=> CDP. ATP + CDP <=> ADP + CTP (R00570, EC 2.7.4.6). Catalysed by nucleoside-diphosphate kinase: BJN34_12080.

[ADP-LDmanHep biosynthesis, sedoheptulose-7P => ADP-LDmanHep (module M00064, complete in this genome)]
1. Sedoheptulose 7-phosphate <=> D-glycero-beta-D-manno-Heptose 7-phosphate (R05645, EC 5.3.1.28). Catalysed by D-sedoheptulose 7-phosphate isomerase: BJN34_19105.
2. D-glycero-beta-D-manno-Heptose 7-phosphate <=> D-glycero-beta-D-manno-Heptose 1,7-bisphosphate. ATP + D-glycero-beta-D-manno-Heptose 7-phosphate <=> ADP + D-glycero-beta-D-manno-Heptose 1,7-bisphosphate (R05646, EC 2.7.1.167). Catalysed by D-glycero-beta-D-manno-heptose-7-phosphate kinase: BJN34_04520.
3. D-glycero-beta-D-manno-Heptose 1,7-bisphosphate <=> D-glycero-beta-D-manno-Heptose 1-phosphate. D-glycero-beta-D-manno-Heptose 1,7-bisphosphate + H2O <=> D-glycero-beta-D-manno-Heptose 1-phosphate + Orthophosphate (R05647, EC 3.1.3.82). Catalysed by D-glycero-D-manno-heptose 1,7-bisphosphate phosphatase: BJN34_03180.
4. D-glycero-beta-D-manno-Heptose 1-phosphate <=> ADP-D-glycero-beta-D-manno-heptose. ATP + D-glycero-beta-D-manno-Heptose 1-phosphate <=> Diphosphate + ADP-D-glycero-beta-D-manno-heptose (R05644, EC 2.7.7.70). Catalysed by D-glycero-beta-D-manno-heptose 1-phosphate adenylyltransferase: BJN34_0010.
5. ADP-D-glycero-beta-D-manno-heptose <=> ADP-L-glycero-beta-D-manno-heptose (R05176, EC 5.1.3.20). Catalysed by ADP-L-glycero-D-manno-heptose 6-epimerase: BJN34_04525.

[Tyrosine degradation, tyrosine => homogentisate (module M00044, complete in this genome)]
1. L-Tyrosine <=> 3-(4-Hydroxyphenyl)pyruvate. L-Tyrosine + 2-Oxoglutarate <=> 3-(4-Hydroxyphenyl)pyruvate + L-Glutamate (R00734, EC 2.6.1.1, 2.6.1.57, 2.6.1.9). Catalysed by aspartate aminotransferase: BJN34_25635; histidinol-phosphate aminotransferase: BJN34_04470, BJN34_18300; aromatic-amino-acid transaminase: BJN34_06075, BJN34_27065.
2. 3-(4-Hydroxyphenyl)pyruvate <=> Homogentisate. 3-(4-Hydroxyphenyl)pyruvate + Oxygen <=> Homogentisate + CO2 (R02521, EC 1.13.11.27). Catalysed by 4-hydroxyphenylpyruvate dioxygenase: BJN34_27075, BJN34_31955.
3. Homogentisate <=> 4-Maleylacetoacetate. Homogentisate + Oxygen <=> 4-Maleylacetoacetate (R02519, EC 1.13.11.5). Catalysed by homogentisate 1,2-dioxygenase: BJN34_30015.
4. 4-Maleylacetoacetate <=> 4-Fumarylacetoacetate (R03181, EC 5.2.1.2). Catalysed by maleylacetoacetate isomerase: BJN34_02270, BJN34_30900.
5. 4-Fumarylacetoacetate <=> Acetoacetate + Fumarate. Acetoacetate + Fumarate <=> 4-Fumarylacetoacetate + H2O (R01364, EC 3.7.1.2). Catalysed by fumarylacetoacetase: BJN34_25905, BJN34_30010; fumarylacetoacetate (FAA) hydrolase: BJN34_00635.

[Pantothenate biosynthesis, valine/L-aspartate => pantothenate (module M00119, complete in this genome)]
1. L-Valine <=> 3-Methyl-2-oxobutanoic acid. Reaction R01214 (BJN34_03390, BJN34_25380), as in step 5 of module M00019.
2. 3-Methyl-2-oxobutanoic acid <=> 2-Dehydropantoate. 5,10-Methylenetetrahydrofolate + 3-Methyl-2-oxobutanoic acid + H2O <=> Tetrahydrofolate + 2-Dehydropantoate (R01226, EC 2.1.2.11). Catalysed by 3-methyl-2-oxobutanoate hydroxymethyltransferase: BJN34_16475.
3. 2-Dehydropantoate <=> (R)-Pantoate. (R)-Pantoate + NADP+ <=> 2-Dehydropantoate + NADPH + H+ (R02472, EC 1.1.1.169). Catalysed by 2-dehydropantoate 2-reductase: BJN34_12405, BJN34_30170.
4. New starting compound: L-Aspartate <=> beta-Alanine. L-Aspartate <=> beta-Alanine + CO2 (R00489, EC 4.1.1.11, 4.1.1.15). Catalysed by aspartate 1-decarboxylase: BJN34_16695; glutamate decarboxylase: BJN34_08885.
5. (R)-Pantoate + beta-Alanine <=> Pantothenate. ATP + (R)-Pantoate + beta-Alanine <=> AMP + Diphosphate + Pantothenate (R02473, EC 6.3.2.1). Catalysed by pantoate--beta-alanine ligase: BJN34_15825.

[Coenzyme A biosynthesis, pantothenate => CoA (module M00120, complete in this genome)]
1. Pantothenate <=> D-4'-Phosphopantothenate. ATP + Pantothenate <=> ADP + D-4'-Phosphopantothenate (R03018, EC 2.7.1.33). Catalysed by type III pantothenate kinase: BJN34_00595.
2. D-4'-Phosphopantothenate <=> (R)-4'-Phosphopantothenoyl-L-cysteine. CTP + D-4'-Phosphopantothenate + L-Cysteine <=> CMP + Diphosphate + (R)-4'-Phosphopantothenoyl-L-cysteine (R04231, EC 6.3.2.5). Catalysed by phosphopantothenoylcysteine decarboxylase / phosphopantothenate---cysteine ligase: BJN34_16285.
3. (R)-4'-Phosphopantothenoyl-L-cysteine <=> Pantetheine 4'-phosphate. (R)-4'-Phosphopantothenoyl-L-cysteine <=> Pantetheine 4'-phosphate + CO2 (R03269, EC 4.1.1.36). Catalysed by phosphopantothenoylcysteine decarboxylase / phosphopantothenate---cysteine ligase: BJN34_16285.
4. Pantetheine 4'-phosphate <=> Dephospho-CoA. ATP + Pantetheine 4'-phosphate <=> Diphosphate + Dephospho-CoA (R03035, EC 2.7.7.3). Catalysed by pantetheine-phosphate adenylyltransferase: BJN34_02295.
5. Dephospho-CoA <=> CoA. ATP + Dephospho-CoA <=> ADP + CoA (R00130, EC 2.7.1.24). Catalysed by dephospho-CoA kinase: BJN34_17460.

[Biotin biosynthesis, pimeloyl-ACP/CoA => biotin (module M00123, complete in this genome)]
1. Pimeloyl-[acyl-carrier protein] <=> 8-Amino-7-oxononanoate. Pimeloyl-[acyl-carrier protein] + L-Alanine <=> 8-Amino-7-oxononanoate + Acyl-carrier protein + CO2 (R10124, EC 2.3.1.47). Catalysed by 8-amino-7-oxononanoate synthase: BJN34_00820.
2. New starting compound: Pimeloyl-CoA <=> 8-Amino-7-oxononanoate. Pimeloyl-CoA + L-Alanine <=> 8-Amino-7-oxononanoate + CoA + CO2 (R03210, EC 2.3.1.47). Catalysed by 8-amino-7-oxononanoate synthase: BJN34_00820.
3. 8-Amino-7-oxononanoate <=> 7,8-Diaminononanoate. S-Adenosyl-L-methionine + 8-Amino-7-oxononanoate <=> S-Adenosyl-4-methylthio-2-oxobutanoate + 7,8-Diaminononanoate (R03231, EC 2.6.1.62). Catalysed by adenosylmethionine---8-amino-7-oxononanoate aminotransferase: BJN34_00815.
4. 7,8-Diaminononanoate <=> Dethiobiotin. ATP + 7,8-Diaminononanoate + CO2 <=> ADP + Orthophosphate + Dethiobiotin (R03182, EC 6.3.3.3). Catalysed by dethiobiotin synthetase: BJN34_00825.
5. Dethiobiotin <=> Biotin. Dethiobiotin + Sulfur donor + 2 S-Adenosyl-L-methionine + 2 e- + 2 H+ <=> Biotin + 2 L-Methionine + 2 5'-Deoxyadenosine (R01078, EC 2.8.1.6). Catalysed by biotin synthase: BJN34_00830.

[Molybdenum cofactor biosynthesis, GTP => molybdenum cofactor (module M00880, complete in this genome)]
1. GTP <=> (8S)-3',8-Cyclo-7,8-dihydroguanosine 5'-triphosphate. GTP + S-Adenosyl-L-methionine + Reduced acceptor <=> (8S)-3',8-Cyclo-7,8-dihydroguanosine 5'-triphosphate + 5'-Deoxyadenosine + L-Methionine + Acceptor (R09394, EC 4.1.99.22). Catalysed by GTP 3',8-cyclase: BJN34_13830, BJN34_21505, BJN34_31595.
2. (8S)-3',8-Cyclo-7,8-dihydroguanosine 5'-triphosphate <=> Precursor Z. (8S)-3',8-Cyclo-7,8-dihydroguanosine 5'-triphosphate + H2O <=> Precursor Z + Diphosphate (R11372, EC 4.6.1.17). Catalysed by cyclic pyranopterin monophosphate synthase: BJN34_03355.
3. Precursor Z <=> Molybdopterin. Precursor Z + 2 Thiocarboxy-[sulfur-carrier protein] <=> Molybdopterin + 2 Sulfur-carrier protein (R09395, EC 2.8.1.12). Catalysed by molybdopterin synthase catalytic subunit: BJN34_11540.
4. Molybdopterin <=> Adenylated molybdopterin. ATP + Molybdopterin <=> Diphosphate + Adenylated molybdopterin (R09726, EC 2.7.7.75). Catalysed by molybdopterin adenylyltransferase: BJN34_14595.
5. Adenylated molybdopterin <=> Molybdoenzyme molybdenum cofactor. Adenylated molybdopterin + Molybdate <=> Molybdoenzyme molybdenum cofactor + AMP + H2O (R09735, EC 2.10.1.1). Catalysed by molybdopterin molybdotransferase: BJN34_11550, BJN34_13840, BJN34_31610.

[GABA (gamma-Aminobutyrate) shunt (module M00027, complete in this genome)]
1. L-Glutamate <=> 4-Aminobutanoate. L-Glutamate <=> 4-Aminobutanoate + CO2 (R00261, EC 4.1.1.15). Catalysed by glutamate decarboxylase: BJN34_08885.
2. 4-Aminobutanoate <=> Succinate semialdehyde. 4-Aminobutanoate + 2-Oxoglutarate <=> Succinate semialdehyde + L-Glutamate (R01648, EC 2.6.1.19). Catalysed by 4-aminobutyrate aminotransferase: BJN34_34490.
3. Succinate semialdehyde <=> Succinate. Succinate semialdehyde + NAD+ + H2O <=> Succinate + NADH + H+ (R00713, EC 1.2.1.16). Catalysed by succinate-semialdehyde dehydrogenase / glutarate-semialdehyde dehydrogenase: gabD2 (BJN34_27570), BJN34_29545, BJN34_32645, gabD (BJN34_34485), BJN34_35690. Alternatively: Succinate semialdehyde + NADP+ + H2O <=> Succinate + NADPH + H+ (R00714, EC 1.2.1.16, 1.2.1.79). Catalysed by succinate-semialdehyde dehydrogenase / glutarate-semialdehyde dehydrogenase: gabD2, BJN34_29545, BJN34_32645, gabD, BJN34_35690.

[Adenine ribonucleotide biosynthesis, IMP => ADP,ATP (module M00049, complete in this genome)]
1. IMP <=> N6-(1,2-Dicarboxyethyl)-AMP. GTP + IMP + L-Aspartate <=> GDP + Orthophosphate + N6-(1,2-Dicarboxyethyl)-AMP (R01135, EC 6.3.4.4). Catalysed by adenylosuccinate synthase: BJN34_12010, BJN34_35090.
